reduced_model_S39 (LewisLabUCSD/iCHO3K): HEPARAN SULFATE DEGRADATION
Organism: an organism or community that the file does not name
27 reactions and 8 genes.

- h2o + heparan sulfate proteoglycan → protein-linked serine residue (glycosaminoglycan attachment site) + heparan sulfate, free chain in the lysosome. heparan sulfate proteoglycan protease, lysosome (endosome), no gene assigned.
- h2o + heparan sulfate, free chain ⇌ proton + sulfate + heparan sulfate, degradation product 1 in the lysosome. N-acetylglucosamine-6-sulfatase, lysosomal, encoded by Gns.
- h2o + heparan sulfate, degradation product 1 → proton + sulfate + heparan sulfate, degradation product 2 in the lysosome. heparan-N-sulfatase, lysosomal, encoded by Sgsh.
- acetyl-coa [cytosol] + heparan sulfate, degradation product 2 [lysosome] → coenzyme a [cytosol] + proton [lysosome] + heparan sulfate, degradation product 3 [lysosome]. heparan-glucosaminide N-acetyltransferase, lysosomal, encoded by Hgsnat.
- h2o + heparan sulfate, degradation product 3 → n-acetyl-d-glucosamine + heparan sulfate, degradation product 4 in the lysosome. alpha-N-acetylglucosaminidase, lysosomal, encoded by Naglu.
- h2o + heparan sulfate, degradation product 4 → l-iduronate + heparan sulfate, degradation product 5 in the lysosome. alpha-L-iduronidase, lysosomal, encoded by Idua.
- h2o + heparan sulfate, degradation product 5 ⇌ proton + sulfate + heparan sulfate, degradation product 6 in the lysosome. N-acetylglucosamine-6-sulfatase, lysosomal, encoded by Gns.
- h2o + heparan sulfate, degradation product 6 → proton + sulfate + heparan sulfate, degradation product 7 in the lysosome. heparan-N-sulfatase, lysosomal, encoded by Sgsh.
- acetyl-coa [cytosol] + heparan sulfate, degradation product 7 [lysosome] → coenzyme a [cytosol] + proton [lysosome] + heparan sulfate, degradation product 8 [lysosome]. heparan-glucosaminide N-acetyltransferase, lysosomal, encoded by Hgsnat.
- h2o + heparan sulfate, degradation product 8 → n-acetyl-d-glucosamine + heparan sulfate, degradation product 9 in the lysosome. alpha-N-acetylglucosaminidase, lysosomal, encoded by Naglu.
- h2o + heparan sulfate, degradation product 9 → d-glucuronate + heparan sulfate, degradation product 10 in the lysosome. beta-glucuronidase, lysosomal, encoded by Hpse or Gusb.
- h2o + heparan sulfate, degradation product 10 ⇌ proton + sulfate + heparan sulfate, degradation product 11 in the lysosome. N-acetylglucosamine-3-sulfatase, lysosomal, no gene assigned.
- h2o + heparan sulfate, degradation product 11 ⇌ proton + sulfate + heparan sulfate, degradation product 12 in the lysosome. N-acetylglucosamine-6-sulfatase, lysosomal, encoded by Gns.
- h2o + heparan sulfate, degradation product 12 → proton + sulfate + heparan sulfate, degradation product 13 in the lysosome. heparan-N-sulfatase, lysosomal, encoded by Sgsh.
- acetyl-coa [cytosol] + heparan sulfate, degradation product 13 [lysosome] → coenzyme a [cytosol] + proton [lysosome] + heparan sulfate, degradation product 14 [lysosome]. heparan-glucosaminide N-acetyltransferase, lysosomal, encoded by Hgsnat.
- h2o + heparan sulfate, degradation product 14 → n-acetyl-d-glucosamine + heparan sulfate, degradation product 15 in the lysosome. alpha-N-acetylglucosaminidase, lysosomal, encoded by Naglu.
- h2o + heparan sulfate, degradation product 15 → proton + sulfate + heparan sulfate, degradation product 16 in the lysosome. iduronate-2-sulfatase, lysosomal, encoded by Ids.
- h2o + heparan sulfate, degradation product 16 → l-iduronate + heparan sulfate, degradation product 17 in the lysosome. alpha-L-iduronidase, lysosomal, encoded by Idua.
- h2o + heparan sulfate, degradation product 17 ⇌ proton + sulfate + heparan sulfate, degradation product 18 in the lysosome. N-acetylglucosamine-3-sulfatase, lysosomal, no gene assigned.
- h2o + heparan sulfate, degradation product 18 → proton + sulfate + heparan sulfate, degradation product 19 in the lysosome. heparan-N-sulfatase, lysosomal, encoded by Sgsh.
- acetyl-coa [cytosol] + heparan sulfate, degradation product 19 [lysosome] → coenzyme a [cytosol] + proton [lysosome] + heparan sulfate, degradation product 20 [lysosome]. heparan-glucosaminide N-acetyltransferase, lysosomal, encoded by Hgsnat.
- h2o + heparan sulfate, degradation product 20 → n-acetyl-d-glucosamine + heparan sulfate, degradation product 21 in the lysosome. alpha-N-acetylglucosaminidase, lysosomal, encoded by Naglu.
- h2o + heparan sulfate, degradation product 21 → proton + sulfate + heparan sulfate, degradation product 22 in the lysosome. iduronate-2-sulfatase, lysosomal, encoded by Ids.
- h2o + heparan sulfate, degradation product 22 → l-iduronate + heparan sulfate, degradation product 23 in the lysosome. alpha-L-iduronidase, lysosomal, encoded by Idua.
- h2o + heparan sulfate, degradation product 23 ⇌ proton + sulfate + heparan sulfate, degradation product 24 in the lysosome. N-acetylglucosamine-3-sulfatase, lysosomal, no gene assigned.
- h2o + heparan sulfate, degradation product 24 → n-acetyl-d-glucosamine + heparan sulfate, degradation product 25 in the lysosome. alpha-N-acetylglucosaminidase, lysosomal, encoded by Naglu.
- 3 h2o + heparan sulfate, degradation product 25 → 2 d-galactose + d-glucuronate + aldehydo-d-xylose in the lysosome. degradation of proteoglycan linkage region, lysosomal, no gene assigned.